gamma-resorcylate degradation I in an organism or community that the file does not name
Subsystem of Oscillatoria-nigro-viridis (paromita98/RECONSTRUCTION-OF-GENOME-SCALE-METABOLIC-MODEL), a genome-scale metabolic model of an organism or community that the file does not name. It holds 3 reactions and 3 genes.

- H+ + NADH + Maleylacetate → NAD + 3-Oxoadipate in the cytosol. 3-oxoadipate:NAD+ oxidoreductase (EC 1.3.1.32), encoded by NC_019729_1_153372_151996 or NC_019729_1_3263747_3262245 or NC_019729_1_976264_977718.
- H+ + NADPH + Maleylacetate → NADP + 3-Oxoadipate in the cytosol. 3-oxoadipate:NADP+ oxidoreductase (EC 1.3.1.32), encoded by NC_019729_1_153372_151996 or NC_019729_1_3263747_3262245 or NC_019729_1_976264_977718.
- H+ + NADH + 5-Methylmaleylacetate → NAD + 2-Methyl-3-oxoadipate in the cytosol. maleylacetate reductase (EC 1.3.1.32), encoded by NC_019729_1_153372_151996 or NC_019729_1_3263747_3262245 or NC_019729_1_976264_977718.

Genes: NC_019729_1_153372_151996, NC_019729_1_3263747_3262245, NC_019729_1_976264_977718